One subsystem of AGORA2 Helicobacter pylori HP250BSi, a genome-scale metabolic model of Helicobacter pylori HP250BSi, version 2.01: 3 reactions and 3 genes.
Reactions are grouped by the subsystem they have in other AGORA2 strains.

- 4-hydroxybenzoate + proton <=> Carbon dioxide + Phenol in the cytoplasm. 4 hydroxybenzoate carboxy lyase phenol forming, encoded by WP_001983161.1. MetaNetX MNXR7063.
- 4-nitrophenyl phosphate(2-) + Water => proton + hydrogenphosphate + 4-Hydroxynitrobenzene, p-Nitrophenol in the cytoplasm. 4-Nitrophenyl phosphate phosphohydrolase (EC 3.1.3.1, 3.1.3.2, 3.1.3.41), encoded by WP_001949347.1. MetaNetX MNXR6332.
- Benzamide + Water => benzoate + Ammonium in the cytoplasm. Acylamide aminohydrolase (EC 3.5.1.4), encoded by HMPREF1447_RS05045. MetaNetX MNXR93869.

Subsystem: Aminobenzoate degradation